AGORA2 Acinetobacter baumannii ABNIH19: Lipopolysaccharide biosynthesis
Organism: Acinetobacter baumannii ABNIH19
30 reactions and 11 genes.

- D-Arabinose 5-phosphate + H2O + Phosphoenolpyruvate ⇌ 3-Deoxy-D-manno-octulosonate 8-phosphate + phosphate in the cytosol. 3-deoxy-D-manno-octulosonic-acid 8-phosphate synthease, reversible (EC 2.5.1.55), encoded by ABNIH19_RS28610. MetaNetX MNXR3176.
- H2O + 3-Deoxy-D-manno-octulosonate 8-phosphate → 3-Deoxy-D-manno-2-octulosonate + phosphate in the cytosol. 3-deoxy-manno-octulosonate-8-phosphatase (EC 3.1.3.45), encoded by ABNIH19_RS32430. MetaNetX MNXR3175.
- CTP + 3-Deoxy-D-manno-2-octulosonate → CMP-3-deoxy-D-manno-octulosonate + Diphosphate in the cytosol. 3-deoxy-manno-octulosonate cytidylyltransferase (EC 2.7.7.38), encoded by ABNIH19_RS32180. MetaNetX MNXR69298.
- CMP-3-deoxy-D-manno-octulosonate + KDO-lipid IV(A) ⇌ CMP + H+ + KDO(2)-lipid IV(A) in the cytosol. 3-deoxy-D-manno-octulosonic acid transferase (EC 2.4.99.13), no gene assigned. MetaNetX MNXR3620.
- Dodecanoyl-ACP (n-C12:0ACP) + KDO(2)-lipid IV(A) → acyl carrier protein + KDO(2)-lipid IV(A) with laurate in the cytosol. Endotoxin Synthesis (lauroyl transferase) (EC 2.3.1.-), encoded by ABNIH19_RS23800 or ABNIH19_RS22165 or ABNIH19_RS32345. MetaNetX MNXR37169.
- KDO(2)-lipid IV(A) with laurate + Myristoyl-ACP (n-C14:0ACP) → acyl carrier protein + KDO(2)-lipid (A) in the cytosol. Endotoxin Synthesis (myristoyl transferase) (EC 2.3.1.-), no gene assigned. MetaNetX MNXR26675.
- ADP-L-glycero-D-manno-heptose + KDO(2)-lipid (A) → ADP + H+ + heptosyl-kdo2-lipidA in the cytosol. heptosyltransferase I (LPS core synthesis) (EC 2.4.1.-), no gene assigned. MetaNetX MNXR2941.
- ADP-L-glycero-D-manno-heptose + heptosyl-kdo2-lipidA → ADP + H+ + heptosyl-heptosyl-kdo2-lipidA in the cytosol. heptosyltransferase II (LPS core synthesis) (EC 2.4.1.-), no gene assigned. MetaNetX MNXR2942.
- ATP + heptosyl-heptosyl-kdo2-lipidA → ADP + H+ + phospho-heptosyl-heptosyl-kdo2-lipidA in the cytosol. LPS heptose kinase I (LPS core synthesis) (EC 2.7.1.166), no gene assigned. MetaNetX MNXR69227.
- ADP-L-glycero-D-manno-heptose + phospho-heptosyl-heptosyl-kdo2-lipidA → ADP + H+ + heptosyl-phospho-heptosyl-heptosyl-kdo2-lipidA in the cytosol. heptosyltransferase III (LPS core synthesis) (EC 2.4.1.-), no gene assigned. MetaNetX MNXR83108.
- ATP + heptosyl-phospho-heptosyl-heptosyl-kdo2-lipidA → ADP + H+ + phospho-heptosyl-phospho-heptosyl-heptosyl-kdo2-lipidA in the cytosol. LPS heptose kinase II (LPS core synthesis) (EC 2.7.1.167), no gene assigned. MetaNetX MNXR69228.
- CMP-3-deoxy-D-manno-octulosonate + phospho-heptosyl-phospho-heptosyl-heptosyl-kdo2-lipidA → CMP + H+ + kdo-phospho-heptosyl-phospho-heptosyl-heptosyl-kdo2-lipidA in the cytosol. 3-deoxy-D-manno-octulosonic acid transferase III (LPS core biosynthesis) (EC 2.4.99.12), no gene assigned. MetaNetX MNXR69478.
- dTDP-L-rhamnose + kdo-phospho-heptosyl-phospho-heptosyl-heptosyl-kdo2-lipidA → dTDP + H+ + inner core oligosaccharide lipid A (E coli) in the cytosol. rhamnosyltransferase I (LPS core biosynthesis) (EC 2.4.1.-), no gene assigned. MetaNetX MNXR94267.
- inner core oligosaccharide lipid A (E coli) + UDPglucose → glucosyl-inner core oligosaccharide lipid A + H+ + UDP in the cytosol. glucosyltransferase I (LPS core synthesis) (EC 2.4.1.-), no gene assigned. MetaNetX MNXR94192.
- glucosyl-inner core oligosaccharide lipid A + UDPglucose → galactosyl-glucosyl-inner core oligosaccharide lipid A + H+ + UDP in the cytosol. galactosyltransferase I (LPS core synthesis) (EC 2.4.1.-), no gene assigned. MetaNetX MNXR69104.
- galactosyl-glucosyl-inner core oligosaccharide lipid A + UDPglucose → glucosyl-galactosyl-glucosyl-inner core oligosaccharide lipid A + H+ + UDP in the cytosol. glucosyltransferase II (LPS core synthesis) (EC 2.4.1.-), no gene assigned. MetaNetX MNXR69158.
- glucosyl-galactosyl-glucosyl-inner core oligosaccharide lipid A + UDPglucose → glucosyl-glucosyl-galactosyl-glucosyl-inner core oligosaccharide lipid A + H+ + UDP in the cytosol. glucosyltransferase III (LPS core synthesis) (EC 2.4.1.-), no gene assigned. MetaNetX MNXR69159.
- ADP-L-glycero-D-manno-heptose + glucosyl-glucosyl-galactosyl-glucosyl-inner core oligosaccharide lipid A → ADP + core oligosaccharide lipid A + H+ in the cytosol. heptosyltransferase IV (LPS core synthesis) (EC 2.4.1.56), no gene assigned. MetaNetX MNXR83109.
- CMP-3-deoxy-D-manno-octulosonate + 2,3,23-Tetrakis(beta-hydroxymyristoyl)-D-glucosaminyl-1,6-beta-D-glucosamine 1,4-bisphosphate → CMP + H+ + KDO-lipid IV(A) in the cytosol. 3-deoxy-D-manno-octulosonic acid transferase (EC 2.4.99.12), no gene assigned. MetaNetX MNXR3619.
- Sedoheptulose 7-phosphate ⇌ D-Glycero-D-manno-heptose 7-phosphate in the cytosol. sedoheptulose 7-phosphate isomerase (reversible) (EC 5.3.1.-), no gene assigned. MetaNetX MNXR19002.
- ATP + D-Glycero-D-manno-heptose 7-phosphate → ADP + D-Glycero-D-manno-heptose 1,7-bisphosphate + H+ in the cytosol. D-glycero-D-manno-heptose 7-phosphate kinase (EC 2.7.1.167, 2.7.7.70), no gene assigned. MetaNetX MNXR58824.
- D-Glycero-D-manno-heptose 1,7-bisphosphate + H2O → D-Glycero-D-manno-heptose 1-phosphate + phosphate in the cytosol. D-glycero-D-manno-heptose 1,7-bisphosphate phosphatase (EC 3.1.3.82, 3.1.3.83), no gene assigned. MetaNetX MNXR2786.
- ATP + D-Glycero-D-manno-heptose 1-phosphate + H+ → ADP-D-glycero-D-manno-heptose + Diphosphate in the cytosol. D-glycero-D-manno-hepose 1-phosphate adenyltransferase (EC 2.7.1.167, 2.7.7.70), no gene assigned. MetaNetX MNXR74523.
- ADP-D-glycero-D-manno-heptose → ADP-L-glycero-D-manno-heptose in the cytosol. ADP-D-glycero-D-manno-heptose epimerase (EC 5.1.3.20), no gene assigned. MetaNetX MNXR74422.
- dTDP-4-dehydro-6-deoxy-L-mannose(2-) + H+ + NADPH ⇌ dTDP-L-rhamnose + NADP+ in the cytosol. dTDP-4-dehydrorhamnose reductase, reversible (EC 1.1.1.133), no gene assigned. MetaNetX MNXR69950.
- H2O + UDP-3-O-(3-hydroxytetradecanoyl)-N-acetylglucosamine → Acetate + UDP-3-O-(3-hydroxytetradecanoyl)-D-glucosamine in the cytosol. UDP-3-O-acetylglucosamine deacetylase (EC 3.5.1.108), encoded by ABNIH19_RS25915. MetaNetX MNXR56025.
- (R)-3-Hydroxytetradecanoyl-[acyl-carrier protein] + UDP-3-O-(3-hydroxytetradecanoyl)-D-glucosamine → acyl carrier protein + H+ + UDP-2,3-bis(3-hydroxytetradecanoyl)glucosamine in the cytosol. UDP-3-O-(3-hydroxymyristoyl)glucosamine acyltransferase (EC 2.3.1.191), encoded by ABNIH19_RS30955. MetaNetX MNXR38093.
- 2,3-Bis(3-hydroxytetradecanoyl)-beta-D-glucosaminyl 1-phosphate + UDP-2,3-bis(3-hydroxytetradecanoyl)glucosamine → H+ + Lipid A Disaccharide + UDP in the cytosol. Lipid A disaccaride synthase (EC 2.4.1.182), encoded by ABNIH19_RS24130. MetaNetX MNXR55674.
- ATP + Lipid A Disaccharide → ADP + H+ + 2,3,23-Tetrakis(beta-hydroxymyristoyl)-D-glucosaminyl-1,6-beta-D-glucosamine 1,4-bisphosphate in the cytosol. Tetraacyldisaccharide 4kinase (EC 2.7.1.130), encoded by ABNIH19_RS32175. MetaNetX MNXR5010.
- H2O + UDP-2,3-bis(3-hydroxytetradecanoyl)glucosamine → 2 H+ + 2,3-Bis(3-hydroxytetradecanoyl)-beta-D-glucosaminyl 1-phosphate + UMP in the cytosol. UDP-sugar hydrolase (EC 3.6.1.45), encoded by ABNIH19_RS26815. MetaNetX MNXR5314.